One subsystem of ModelinRefCondition_adocbl_c (bgoli/cbmpy-dev), a genome-scale metabolic model of an organism or community that the file does not name: 6 reactions.
The model file names no subsystems; reactions are grouped by the subsystem or pathway that their identifiers have in BiGG, VMH, KEGG or MetaCyc, so a group may be only a fragment of its pathway.

- H+ + L-Glutamate → CO2 + 4-Aminobutanoate in the cytosol. Glutamate Decarboxylase (EC 4.1.1.15), no gene assigned.
- H2O + NADP+ + L-Glutamate ⇌ H+ + NADPH + 2-Oxoglutarate + Ammonium in the cytosol. glutamate dehydrogenase (NADP) (EC 1.4.1.13, 1.4.1.3, 1.4.1.4), no gene assigned.
- H+ + NADH + 2-Oxoglutarate + L-Glutamine → NAD+ + 2 L-Glutamate in the cytosol. glutamate synthase (NADH2) (EC 1.4.1.14), no gene assigned.
- ATP + L-Glutamate + Ammonium → ADP + H+ + Phosphate + L-Glutamine in the cytosol. glutamine synthetase (EC 6.3.1.2), no gene assigned.
- H2O + L-Glutamine → L-Glutamate + Ammonium in the cytosol. glutaminase (EC 1.4.1.13, 1.4.7.1, 3.5.1.2), no gene assigned.
- ATP + H2O + L-Glutamine + L-Glutamyl-tRNA(Gln) → ADP + H+ + Phosphate + L-Glutamate + L-Glutaminyl-tRNA(Gln) in the cytosol. glutamyl-tRNA(Gln) amidotransferase (EC 6.3.5.7), no gene assigned.

Subsystem: Glutamate metabolism